Glutamate metabolism in Lactobacillus johnsonii DPC 6026
Subsystem of AGORA2 Lactobacillus johnsonii DPC 6026, a genome-scale metabolic model of Lactobacillus johnsonii DPC 6026, version 2.01. It holds 3 reactions and 3 genes.
Reactions are grouped by the subsystem they have in other AGORA2 strains.

- D-Glutamate <-> L-glutamate in the cytoplasm. glutamate racemase (EC 5.1.1.3), encoded by 909954.3.498.peg.
- ATP + L-glutamate + Ammonium -> ADP + L-glutamine + H+ + phosphate in the cytoplasm. Glutamine Synthetase (EC 6.3.1.2), encoded by 909954.3.1419_18.peg.
- L-glutamine + H2O -> L-glutamate + Ammonium in the cytoplasm. glutaminase (EC 1.4.1.13, 1.4.7.1, 3.5.1.2, 3.5.1.38, 4.3.3.6, 6.3.4.2, 6.3.5.2, 6.3.5.4, 6.3.5.5), encoded by 909954.3.558.peg.

Genes: 909954.3.1419_18.peg, 909954.3.558.peg, 909954.3.498.peg